AGORA2 Acinetobacter baumannii AB4A3: Purine synthesis
Organism: Acinetobacter baumannii AB4A3
12 reactions and 11 genes.

reaction | equation | compartment | EC | gene rule | PMID
adenylsuccinate lyase | N6-(1,2-Dicarboxyethyl)-AMP <-> AMP + Fumarate | cytosol | 4.3.2.2 | B821_RS0100345 | -
adenylosuccinate lyase | (S)-2-[5-Amino-1-(5-phospho-D-ribosyl)imidazole-4-carboxamido]succinate <-> 5-Amino-1-(5-Phospho-D-ribosyl)imidazole-4-carboxamide + Fumarate | cytosol | 4.3.2.2 | B821_RS0100345 | -
Phosphoribosylaminoimidazolecarboxamide Formyltransferase | 10-Formyltetrahydrofolate + 5-Amino-1-(5-Phospho-D-ribosyl)imidazole-4-carboxamide <-> 5-Formamido-1-(5-phospho-D-ribosyl)imidazole-4-carboxamide + 5,6,7,8-Tetrahydrofolate | cytosol | 2.1.2.3 | 1222032.3.821_12.peg | -
IMP Cyclohydrolase | H2O + IMP <-> 5-Formamido-1-(5-phospho-D-ribosyl)imidazole-4-carboxamide | cytosol | 2.1.2.3, 3.5.4.10 | 1222032.3.821_12.peg | -
Glutamine Phosphoribosyldiphosphate Amidotransferase | L-glutamine + H2O + 5-Phospho-alpha-D-ribose 1-diphosphate -> L-glutamate + Diphosphate + 5-Phospho-beta-D-ribosylamine | cytosol | 2.4.2.14 | 1222032.3.1812.peg | -
phosphoribosylglycinamide synthetase | ATP + Glycine + 5-Phospho-beta-D-ribosylamine -> ADP + N1-(5-Phospho-D-ribosyl)glycinamide + H+ + phosphate | cytosol | 6.3.4.13 | 1222032.3.822.peg | -
phosphoribosylglycinamide formyltransferase, irreversible | 10-Formyltetrahydrofolate + N1-(5-Phospho-D-ribosyl)glycinamide -> N2-Formyl-N1-(5-phospho-D-ribosyl)glycinamide + H+ + 5,6,7,8-Tetrahydrofolate | cytosol | 2.1.2.2 | 1222032.3.2463_4.peg or 1222032.3.2689_3.peg | -
Phosphoribosylformylglycinamidine Synthase | ATP + N2-Formyl-N1-(5-phospho-D-ribosyl)glycinamide + L-glutamine + H2O -> ADP + 2-(Formamido)-N1-(5-phospho-D-ribosyl)acetamidine + L-glutamate + H+ + phosphate | cytosol | 6.3.5.3 | 1222032.3.3646_5_6.peg or 1222032.3.3646_5_6.peg | -
phosphoribosylaminoimidazole synthase | ATP + 2-(Formamido)-N1-(5-phospho-D-ribosyl)acetamidine -> ADP + 5-amino-1-(5-phospho-D-ribosyl)imidazole + 2 H+ + phosphate | cytosol | 6.3.3.1 | 1222032.3.2688_8.peg | -
Phosphoribosylaminoimidazole carboxylase | 5-amino-1-(5-phospho-D-ribosyl)imidazole + ATP + Bicarbonate -> 5-amino-1-(5-phospho-D-ribosyl)imidazole-4-carboxylate + ADP + H+ + phosphate | cytosol | 4.1.1.21 | 1222032.3.2301_9.peg | -
phosphoribosylaminoimidazolesuccinocarboxamide synthase | 5-amino-1-(5-phospho-D-ribosyl)imidazole-4-carboxylate + L-aspartate + ATP -> (S)-2-[5-Amino-1-(5-phospho-D-ribosyl)imidazole-4-carboxamido]succinate + ADP + H+ + phosphate | cytosol | 6.3.2.6 | 1222032.3.1252_10.peg | -
GAR transformylase-T | ATP + Formate + N1-(5-Phospho-D-ribosyl)glycinamide -> ADP + N2-Formyl-N1-(5-phospho-D-ribosyl)glycinamide + H+ + phosphate | cytosol | 2.1.2.- | B821_RS0112500 | -

Genes: B821_RS0100345, 1222032.3.821_12.peg, 1222032.3.2301_9.peg, 1222032.3.2463_4.peg, 1222032.3.2689_3.peg, B821_RS0112500, 1222032.3.1812.peg, 1222032.3.822.peg, 1222032.3.2688_8.peg, 1222032.3.1252_10.peg, 1222032.3.3646_5_6.peg